Tryptophan metabolism in Limosilactobacillus fermentum
Subsystem of Lactobacillus fermentum strain VRI-003 (Tjmoutinho/Lactobacillus), a genome-scale metabolic model of Limosilactobacillus fermentum. It holds 3 reactions and 2 genes.
The model file names no subsystems; reactions are grouped by the subsystem or pathway that their identifiers have in BiGG, VMH, KEGG or MetaCyc, so a group may be only a fragment of its pathway.

1. rxn03366 (rxn03366_c), EC 1.2.1.-
   H2O + NADP + 5-(2'-Formylethyl)-4,6-dihydroxypicolinate <=> NADPH + 2 H+ + 5-(2'-Carboxyethyl)-4,6-dihydroxypicolinate  (cytosol)
   Genes: 1613_._132_._peg_._914

2. rxn03365 (rxn03365_c), EC 1.2.1.-
   H2O + NAD + 5-(2'-Formylethyl)-4,6-dihydroxypicolinate <=> NADH + 2 H+ + 5-(2'-Carboxyethyl)-4,6-dihydroxypicolinate  (cytosol)
   Genes: 1613_._132_._peg_._914

3. Indole-3-acetamide amidohydrolase (rxn02222_c), EC 3.5.1.4
   H2O + Indole-3-acetamide => NH3 + Indoleacetate  (cytosol)
   Genes: 1613_._132_._peg_._361

Genes: 1613_._132_._peg_._914, 1613_._132_._peg_._361